Carbon fixation in photosynthetic organisms in Heliobacterium sp. N15.MGS-306
Subsystem of 1637507.0 (lanl/friendlyNets), a genome-scale metabolic model of Heliobacterium sp. N15.MGS-306. It holds 3 reactions and 6 genes.
The model file names no subsystems; reactions are grouped by the subsystem or pathway that their identifiers have in BiGG, VMH, KEGG or MetaCyc, so a group may be only a fragment of its pathway.

- Sedoheptulose 1,7-bisphosphate <=> D-Erythrose4-phosphate + Glycerone-phosphate in the cytosol. Sedoheptulose 1,7-bisphosphate D-glyceraldehyde-3-phosphate-lyase (EC 4.1.2.-, 4.1.2.13), encoded by MBC9784543.1.
- D-fructose-6-phosphate + Glyceraldehyde3-phosphate <=> D-Xylulose5-phosphate + D-Erythrose4-phosphate in the cytosol. D-Fructose 6-phosphate:D-glyceraldehyde-3-phosphate glycolaldehyde transferase (EC 2.2.1.1), encoded by MBC9784128.1 or MBC9784443.1 or MBC9784444.1 or MBC9784129.1.
- D-Ribulose 1,5-bisphosphate + H2O + CO2 <=> 2 H+ + 2 3-Phosphoglycerate in the cytosol. 3-phospho-D-glycerate carboxy-lyase (dimerizing; D-ribulose-1,5-bisphosphate-forming) (EC 4.1.1.39), encoded by MBC9784127.1.